28128.0 (lanl/friendlyNets): Glutathione metabolism
Organism: Prevotella corporis
3 reactions and 4 genes.
The model file names no subsystems; reactions are grouped by the subsystem or pathway that their identifiers have in BiGG, VMH, KEGG or MetaCyc, so a group may be only a fragment of its pathway.

reaction | equation | compartment | EC | gene rule | PMID
rxn00205_c0: Glutathione:hydrogen-peroxide oxidoreductase | 2 GSH + H2O2 -> Oxidized glutathione + 2 H2O | cytosol | 1.11.1.9 | WP_231728387.1 or WP_025876197.1 | -
rxn00350_c0: glutathione gamma-glutamylaminopeptidase | H2O + GSH -> L-Glutamate + Cys-Gly | cytosol | 2.3.2.2, 3.4.19.13 | - | -
rxn00650_c0: L-cysteinylglycine dipeptidase | Cys-Gly + H2O <-> Glycine + L-Cysteine | cytosol | 3.4.11.1, 3.4.11.2, 3.4.11.23 | WP_060939910.1 or WP_025876811.1 | -

Genes: WP_060939910.1, WP_025876811.1, WP_231728387.1, WP_025876197.1